One subsystem of Glycine_max_SEED_model (dengxiao01/model_contorl), a genome-scale metabolic model of Glycine max: 4 reactions and 20 genes.
The model file names no subsystems; reactions are grouped by the subsystem or pathway that their identifiers have in BiGG, VMH, KEGG or MetaCyc, so a group may be only a fragment of its pathway.

- 3 H+ + 3 Malonyl-CoA + 4-Coumaroyl-CoA => 4 CoA + 3 CO2 + Isosalipurpol in the cytosol_0. Malonyl-CoA:4-Coumaroyl-CoA malonyltransferase(cyclizing) (EC 2.3.1.74), encoded by Glyma.09G075200.1 or Glyma.05G153200.1 or Glyma.01G091400.1 or Glyma.08G109500.1 or Glyma.02G130400.1 or Glyma.08G110300.1 or Glyma.01G228700.1 or Glyma.08G110500.1 or Glyma.08G110700.1 or Glyma.08G110400.1 or Glyma.08G109200.1 or Glyma.19G105100.1 or Glyma.08G109400.1 or Glyma.08G109300.1 or Glyma.11G011500.1 or Glyma.08G110900.1.
- 3 H+ + 3 Malonyl-CoA + 4-Coumaroyl-CoA => 4 CoA + 3 CO2 + Isosalipurpol in the nucleus_0. Malonyl-CoA:4-Coumaroyl-CoA malonyltransferase(cyclizing) (EC 2.3.1.74), encoded by Glyma.09G075200.1 or Glyma.05G153200.1 or Glyma.01G091400.1 or Glyma.08G109500.1 or Glyma.02G130400.1 or Glyma.08G110300.1 or Glyma.01G228700.1 or Glyma.08G110500.1 or Glyma.08G110700.1 or Glyma.08G110400.1 or Glyma.08G109200.1 or Glyma.19G105100.1 or Glyma.08G109400.1 or Glyma.08G109300.1 or Glyma.11G011500.1 or Glyma.08G110900.1.
- 3 H+ + 3 Malonyl-CoA + 4-Coumaroyl-CoA => 4 CoA + 3 CO2 + Isosalipurpol in the endoplasmic_Reticulum_0. Malonyl-CoA:4-Coumaroyl-CoA malonyltransferase(cyclizing) (EC 2.3.1.74), encoded by Glyma.09G075200.1 or Glyma.05G153200.1 or Glyma.01G091400.1 or Glyma.08G109500.1 or Glyma.02G130400.1 or Glyma.08G110300.1 or Glyma.01G228700.1 or Glyma.08G110500.1 or Glyma.08G110700.1 or Glyma.08G110400.1 or Glyma.08G109200.1 or Glyma.19G105100.1 or Glyma.08G109400.1 or Glyma.08G109300.1 or Glyma.11G011500.1 or Glyma.08G110900.1.
- NADPH + O2 + H+ + Naringenin => H2O + NADP + Eriodictyol in the endoplasmic_Reticulum_0. flavonoid,NADPH:oxygen oxidoreductase (3'-hydroxylating) (EC 1.14.13.21, 1.14.13.88), encoded by Glyma.06G202300.1 or Glyma.05G021800.1 or Glyma.17G077700.1 or Glyma.05G021900.1.

Genes: Glyma.09G075200.1, Glyma.05G153200.1, Glyma.01G091400.1, Glyma.08G109500.1, Glyma.02G130400.1, Glyma.08G110300.1, Glyma.01G228700.1, Glyma.08G110500.1, Glyma.08G110700.1, Glyma.08G110400.1, Glyma.08G109200.1, Glyma.19G105100.1, Glyma.08G109400.1, Glyma.08G109300.1, Glyma.11G011500.1, Glyma.08G110900.1, Glyma.06G202300.1, Glyma.05G021800.1, Glyma.17G077700.1, Glyma.05G021900.1

Subsystem: Flavonoid biosynthesis